AGORA2 Staphylococcus aureus M1311: Biotin metabolism
Organism: Staphylococcus aureus M1311
5 reactions and 6 genes.

1. 8-amino-7-oxononanoate synthase, EC 2.3.1.47
   L-alanine + H+ + Pimeloyl-CoA <-> 8-Amino-7-oxononanoate + CO2 + CoA  (cytosol)

2. adenosylmethionine-8-amino-7-oxononanoate transaminase, EC 2.6.1.62
   8-Amino-7-oxononanoate + S-Adenosyl-L-methionine <-> S-Adenosyl-4-methylthio-2-oxobutanoate + 7,8-Diaminononanoate  (cytosol)
   Genes: 1158485.3.794.peg

3. dethiobiotin synthase, EC 6.3.3.3
   ATP + CO2 + 7,8-Diaminononanoate -> ADP + Dethiobiotin + 3 H+ + phosphate  (cytosol)
   Genes: 1158485.3.793.peg

4. Biotin synthase, EC 2.8.1.6
   S-Adenosyl-L-methionine + Dethiobiotin + Sulfur -> Biotin + 5-Deoxyadenosine + H+ + L-methionine  (cytosol)
   Genes: 1158485.3.795.peg

5. biotin-carboxyl-carrier-protein:carbon-dioxide ligase (ADP-forming)
   Holocarboxylase (biotin covalent bound to Lys residue of apoC) + ATP + Bicarbonate -> ADP + Carboxybiotin-carboxyl-carrier protein + H+ + phosphate  (cytosol)
   Genes: U7O_RS12635 and U7O_RS12965 and U7O_RS12640 and unknown gene